filtered-Reactions.tbl (DriesClose/Validation-PaRMMoSaHN): 3-hydroxypropanoate cycle
Organism: an organism or community that the file does not name
4 reactions and 7 genes.

1. carbonate hydro-lyase (carbon-dioxide-forming) (rxn00102_c0), EC 4.2.1.1
   H+ + H2CO3 <-> H2O + CO2  (cytosol)
   Genes: EGBHEG_02485 and EGBHEG_02490 and EGBHEG_02515

2. Acetyl-CoA carbon-dioxide ligase (rxn05321_c0), EC 2.1.3.15
   Acetyl-CoA + carboxybiotin -> Malonyl-CoA + BIOT  (cytosol)
   Genes: EGBHEG_18915

3. biotin-carboxyl-carrier-protein:carbon-dioxide ligase (ADP-forming) (rxn06672_c0), EC 6.3.4.14
   ATP + H2CO3 + Holo-[carboxylase] -> Phosphate + H+ + ADP + Carboxybiotin-carboxyl-carrier protein  (cytosol)
   Genes: EGBHEG_05000 or EGBHEG_06090 or EGBHEG_18910

4. Acetyl-CoA:carbon-dioxide ligase (ADP-forming) (rxn06673_c0), EC 2.1.3.15
   Acetyl-CoA + Carboxybiotin-carboxyl-carrier protein -> Malonyl-CoA + Holo-[carboxylase]  (cytosol)
   Genes: EGBHEG_18915